Arginine and proline metabolism in Staphylococcus aureus subsp aureus Mu3
Subsystem of AGORA2 Staphylococcus aureus subsp aureus Mu3, a genome-scale metabolic model of Staphylococcus aureus subsp aureus Mu3, version 2.01. It holds 24 reactions and 26 genes.

1. 5-deoxyadenosine nuclosidase
   5-Deoxyadenosine + H2O → 5-deoxyribose + Adenine  (cytosol)

2. acetylornithine transaminase, EC 2.6.1.11
   N(2)-acetyl-L-ornithine + 2-Oxoglutarate ⇌ 2-acetamido-5-oxopentanoate + L-glutamate  (cytosol)
   Genes: 418127.6.184_7.peg or 418127.6.194_7.peg

3. ornithine transacetylase, EC 2.3.1.35
   N(2)-acetyl-L-ornithine + L-glutamate ⇌ N-acetyl-L-glutamate(2-) + Ornithine  (cytosol)
   Genes: 418127.6.2049_17.peg

4. acetylglutamate kinase, EC 2.7.2.8
   N-acetyl-L-glutamate(2-) + ATP → N-acetyl-L-gamma-glutamyl phosphate(3-) + ADP  (cytosol)
   Genes: 418127.6.183_19_1.peg

5. ornithine transaminase, EC 2.6.1.13
   2-Oxoglutarate + Ornithine → L-Glutamate 5-semialdehyde + L-glutamate  (cytosol)
   Genes: SAHV_RS00925

6. Adenosylmethionine Decarboxylase, EC 4.1.1.50
   S-Adenosyl-L-methionine + H+ → S-Adenosylmethioninamine + CO2  (cytosol)

7. allophanate hydrolase, EC 3.5.1.54
   Allophanate + H2O + 3 H+ → 2 CO2 + 2 Ammonium  (cytosol)
   Genes: (SAHV_RS08515 or SAHV_RS03795) and (SAHV_RS03800 or SAHV_RS08510)

8. amidase, EC 3.5.1.4
   4-Guanidinobutanamide + H2O → 4-Guanidinobutanoate + Ammonium  (cytosol)
   Genes: SAHV_RS10970

9. amidase, EC 3.5.1.4
   H2O + 2-Phenylacetamide → Ammonium + phenylacetate  (cytosol)
   Genes: SAHV_RS10970

10. amidase, EC 3.5.1.4
   Acetamide + H2O → Acetate + Ammonium  (cytosol)
   Genes: SAHV_RS10970

11. amidase, EC 3.5.1.4
   Acrylamide + H2O → acrylate + Ammonium  (cytosol)
   Genes: SAHV_RS10970

12. Arginine deiminase, EC 3.5.3.6
   L-arginine + H2O → L-citrulline + Ammonium  (cytosol)
   Genes: SAHV_RS14260

13. arginine decarboxylase, EC 4.1.1.19
   L-arginine + H+ → agmatinium(2+) + CO2  (cytosol)
   Genes: SAHV_RS02500

14. agmatinase, EC 3.5.3.11
   agmatinium(2+) + H2O → Putrescine + Urea  (cytosol)

15. urease, EC 3.5.1.5
   H2O + 2 H+ + Urea → CO2 + 2 Ammonium  (cytosol)
   Genes: (SAHV_RS12350 and SAHV_RS12345 and SAHV_RS12340) or (SAHV_RS12355 and SAHV_RS12360 and SAHV_RS12365 and SAHV_RS12370)

16. Carbamate kinase, EC 2.7.2.2
   ATP + CO2 + Ammonium ⇌ ADP + Carbamoyl phosphate + 2 H+  (cytosol)
   Genes: SAHV_RS06175 or SAHV_RS14245

17. L-Erythro-4-Hydroxyglutamate:2-Oxoglutarate Aminotransferase, EC 2.6.1.1
   2-Oxoglutarate + erythro-4-hydroxy-L-glutamate(1-) → 4-hydroxy-2-oxoglutarate(2-) + L-glutamate  (cytosol)
   Genes: SAHV_RS10470

18. methylthioadenosine nucleosidase, EC 3.2.2.16
   5-Methylthioadenosine + H2O → 5-Methylthio-D-ribose + Adenine  (cytosol)
   Genes: SAHV_RS08460 and SAHV_RS08460

19. Nitric Oxide Synthase (Intermediate Forming), EC 1.14.13.39
   L-arginine + H+ + NADPH + O2 → H2O + NADP+ + N-(omega)-Hydroxyarginine  (cytosol)
   Genes: SAHV_RS10350

20. N-(omega)-Hydroxyarginine,NADPH:oxygen oxidoreductase (nitric-oxide-forming), EC 1.14.13.165
   NADPH + 2 N-(omega)-Hydroxyarginine + 2 O2 → 2 L-citrulline + 2 H2O + H+ + NADP+ + 2 Nitric oxide  (cytosol)
   Genes: SAHV_RS10350

21. L-ProlineNADP+ 5-oxidoreductase, EC 1.5.1.2
   NADP+ + L-proline ⇌ 1-Pyrroline-5-carboxylate + 2 H+ + NADPH  (cytosol)
   Genes: SAHV_RS07970

22. L-ProlineNAD+ 5-Oxidoreductase, EC 1.5.1.2, 1.5.99.8
   NAD+ + L-proline → 1-Pyrroline-5-carboxylate + 2 H+ + NADH  (cytosol)
   Genes: SAHV_RS07970

23. Proline Dehydrogenase, EC 1.5.-.-, 1.5.99.8
   FAD + L-proline → 1-Pyrroline-5-carboxylate + FADH2 + H+  (cytosol)
   Genes: SAHV_RS09355

24. Proline dehydrogenase (trans-4-Hydroxy-L-proline), EC 1.5.99.8
   trans-4-hydroxy-L-proline + FAD ⇌ L-1-Pyrroline-3-hydroxy-5-carboxylate + FADH2 + H+  (cytosol)
   Genes: SAHV_RS09355